AGORA2 Campylobacter jejuni subsp jejuni 6399: Transport, periplasmatic
Organism: Campylobacter jejuni subsp jejuni 6399
215 reactions.

1. 2-Demethylmenaquinone 8 diffusion extracellular to periplasm (2DMMQ8tex)
   2-Demethylmenaquinone 8 [extracellular space] ⇌ 2-Demethylmenaquinone 8 [periplasm]

2. 2-Demethylmenaquinone 8 uptake via ABC transporter, periplasmatic (2DMMQ8abcpp)
   2-Demethylmenaquinone 8 [periplasm] + ATP [cytosol] + H2O [cytosol] → 2-Demethylmenaquinone 8 [cytosol] + ADP [cytosol] + H+ [cytosol] + phosphate [cytosol]

3. 7-Aminoclonazepam diffusion extracellular to periplasm (7A_CZPtex)
   7-Aminoclonazepam [extracellular space] ⇌ 7-Aminoclonazepam [periplasm]

4. 7-Aminoclonazepam transport, reversible, hypothetical reaction, periplasmatic (t7ACZPpp)
   7-Aminoclonazepam [periplasm] ⇌ 7-Aminoclonazepam [cytosol]

5. acetate diffusion extracellular to periplasm (ACtex)
   Acetate [extracellular space] ⇌ Acetate [periplasm]

6. acetate transporter, periplasmatic (ACtrpp)
   Acetate [periplasm] ⇌ Acetate [cytosol]

7. Adenine diffusion extracellular to periplasm (ADEtex)
   Adenine [extracellular space] ⇌ Adenine [periplasm]

8. 2-Oxoglutarate diffusion extracellular to periplasm (AKGtex)
   2-Oxoglutarate [extracellular space] ⇌ 2-Oxoglutarate [periplasm]

9. 2-oxoglutarate reversible transport via symport, periplasmatic (AKGt2rpp)
   2-Oxoglutarate [periplasm] + H+ [periplasm] ⇌ 2-Oxoglutarate [cytosol] + H+ [cytosol]

10. L-alanyl-L-aspartate diffusion extracellular to periplasm (ALAASPtex)
   L-alanyl-L-aspartate [extracellular space] ⇌ L-alanyl-L-aspartate [periplasm]

11. L-alanyl-L-aspartate transport via ABC system, periplasmatic (ALAASPabcpp)
   L-alanyl-L-aspartate [periplasm] + ATP [cytosol] + H2O [cytosol] → ADP [cytosol] + L-alanyl-L-aspartate [cytosol] + H+ [cytosol] + phosphate [cytosol]

12. L-alanyl-L-glutamine diffusion extracellular to periplasm (ALAGLNtex)
   L-alanyl-L-glutamine [extracellular space] ⇌ L-alanyl-L-glutamine [periplasm]

13. L-alanyl-L-glutamine transport via ABC system, periplasmatic (ALAGLNabcpp)
   L-alanyl-L-glutamine [periplasm] + ATP [cytosol] + H2O [cytosol] → ADP [cytosol] + L-alanyl-L-glutamine [cytosol] + H+ [cytosol] + phosphate [cytosol]

14. L-alanyl-L-glutamate diffusion extracellular to periplasm (ALAGLUtex)
   L-alanyl-L-glutamate [extracellular space] ⇌ L-alanyl-L-glutamate [periplasm]

15. L-alanyl-L-glutamate transport via ABC system, periplasmatic (ALAGLUabcpp)
   L-alanyl-L-glutamate [periplasm] + ATP [cytosol] + H2O [cytosol] → ADP [cytosol] + L-alanyl-L-glutamate [cytosol] + H+ [cytosol] + phosphate [cytosol]

16. L-alanylglycine diffusion extracellular to periplasm (ALAGLYtex)
   L-alanylglycine [extracellular space] ⇌ L-alanylglycine [periplasm]

17. L-alanylglycine transport via ABC system, periplasmatic (ALAGLYabcpp)
   L-alanylglycine [periplasm] + ATP [cytosol] + H2O [cytosol] → ADP [cytosol] + L-alanylglycine [cytosol] + H+ [cytosol] + phosphate [cytosol]

18. L-alanyl-L-histidine diffusion extracellular to periplasm (ALAHIStex)
   L-alanyl-L-histidine [extracellular space] ⇌ L-alanyl-L-histidine [periplasm]

19. L-alanyl-L-histidine transport via ABC system, periplasmatic (ALAHISabcpp)
   L-alanyl-L-histidine [periplasm] + ATP [cytosol] + H2O [cytosol] → ADP [cytosol] + L-alanyl-L-histidine [cytosol] + H+ [cytosol] + phosphate [cytosol]

20. L-alanyl-L-leucine diffusion extracellular to periplasm (ALALEUtex)
   L-alanyl-L-leucine [extracellular space] ⇌ L-alanyl-L-leucine [periplasm]

21. L-alanyl-L-leucine transport via ABC system, periplasmatic (ALALEUabcpp)
   L-alanyl-L-leucine [periplasm] + ATP [cytosol] + H2O [cytosol] → ADP [cytosol] + L-alanyl-L-leucine [cytosol] + H+ [cytosol] + phosphate [cytosol]

22. L-alanyl-L-threonine diffusion extracellular to periplasm (ALATHRtex)
   L-alanyl-L-threonine [extracellular space] ⇌ L-alanyl-L-threonine [periplasm]

23. L-alanyl-L-threonine transport via ABC system, periplasmatic (ALATHRabcpp)
   L-alanyl-L-threonine [periplasm] + ATP [cytosol] + H2O [cytosol] → ADP [cytosol] + L-alanyl-L-threonine [cytosol] + H+ [cytosol] + phosphate [cytosol]

24. 7-Amino Nitrozepam diffusion extracellular to periplasm (ANZPtex)
   7-Amino Nitrozepam [extracellular space] ⇌ 7-Amino Nitrozepam [periplasm]

25. 7-Amino Nitrozepam transport, reversible, hypothetical reaction, periplasmatic (tANZPpp)
   7-Amino Nitrozepam [periplasm] ⇌ 7-Amino Nitrozepam [cytosol]

26. L-asparagine diffusion extracellular to periplasm (ASN_Ltex)
   L-asparagine [extracellular space] ⇌ L-asparagine [periplasm]

27. L-asparagine reversible transport via proton symport, periplasmatic (ASNt2rpp)
   L-asparagine [periplasm] + H+ [periplasm] ⇌ L-asparagine [cytosol] + H+ [cytosol]

28. arsenite diffusion extracellular to periplasm (ASO3tex)
   arsenite [extracellular space] ⇌ arsenite [periplasm]

29. arsenite transport via diffusion, periplasmatic (ASO3tpp)
   arsenite [periplasm] ⇌ arsenite [cytosol]

30. arsenate diffusion extracellular to periplasm (ASO4tex)
   arsenate [extracellular space] ⇌ arsenate [periplasm]

31. Arsenate transport via permease, periplasmatic (ASO4tpp)
   arsenate [periplasm] ⇌ arsenate [cytosol]

32. L-aspartate diffusion extracellular to periplasm (ASP_Ltex)
   L-aspartate [extracellular space] ⇌ L-aspartate [periplasm]

33. L-asparate transport via proton symport (3 H), periplasmatic (ASPt2_3pp)
   L-aspartate [periplasm] + 3 H+ [periplasm] → L-aspartate [cytosol] + 3 H+ [cytosol]

34. L-aspartate transport in via proton symport, periplasmatic (ASPt2pp)
   L-aspartate [periplasm] + H+ [periplasm] → L-aspartate [cytosol] + H+ [cytosol]

35. Benzamide transport via proton symport, periplasm (BZAMt2rpp)
   Benzamide [periplasm] + H+ [periplasm] ⇌ Benzamide [cytosol] + H+ [cytosol]

36. beta-glucuronidase reaction product export Benzoate, periplasmatic (BZtepp)
   benzoate [cytosol] → benzoate [periplasm]

37. benzoate diffusion extracellular to periplasm (BZtex)
   benzoate [extracellular space] ⇌ benzoate [periplasm]

38. chenodeoxycholate diffusion extracellular to periplasm (C02528tex)
   chenodeoxycholate [extracellular space] ⇌ chenodeoxycholate [periplasm]

39. calcium(2+) diffusion extracellular to periplasm (CA2tex), EC 3.6.3.8
   calcium(2+) [extracellular space] ⇌ calcium(2+) [periplasm]

40. Calcium transport via proton antiport, irreversible, periplasmatic (CAt4ipp)
   calcium(2+) [periplasm] + H+ [cytosol] → calcium(2+) [cytosol] + H+ [periplasm]

41. cadmium transport out via ABC system, periplasmatic (CD2abc1pp)
   ATP [cytosol] + Cadmium [cytosol] + H2O [cytosol] → ADP [cytosol] + Cadmium [periplasm] + H+ [cytosol] + phosphate [cytosol]

42. cadmium transport out via antiport, reversible, periplasmatic (CD2t6rpp)
   Cadmium [cytosol] + H+ [periplasm] + potassium [periplasm] ⇌ Cadmium [periplasm] + H+ [cytosol] + potassium [cytosol]

43. Cadmium diffusion extracellular to periplasm (CD2tex)
   Cadmium [extracellular space] ⇌ Cadmium [periplasm]

44. potassium transport via uniport reversible (facilitated diffusion), periplasmatic (Kt1rpp)
   potassium [periplasm] ⇌ potassium [cytosol]

45. potassium proton antiporter irreversible, periplasmatic (Kt3pp)
   H+ [periplasm] + potassium [cytosol] → H+ [cytosol] + potassium [periplasm]

46. potassium diffusion extracellular to periplasm (Ktex)
   potassium [extracellular space] ⇌ potassium [periplasm]

47. ZN2t4, periplasmatic (ZN2t4pp)
   H+ [periplasm] + potassium [periplasm] + Zinc [cytosol] ⇌ H+ [cytosol] + potassium [cytosol] + Zinc [periplasm]

48. Zinc diffusion extracellular to periplasm (ZN2tex)
   Zinc [extracellular space] ⇌ Zinc [periplasm]

49. zinc transport via ABC system, periplasmatic (ZNabcpp), EC 3.6.3.5
   ATP [cytosol] + H2O [cytosol] + Zinc [periplasm] → ADP [cytosol] + H+ [cytosol] + phosphate [cytosol] + Zinc [cytosol]

50. L-cysteinylglycine diffusion extracellular to periplasm (CGLYtex)
   L-cysteinylglycine [extracellular space] ⇌ L-cysteinylglycine [periplasm]

51. L-cysteinylglycine transport via ABC system, periplasmatic (CGLYabcpp)
   ATP [cytosol] + L-cysteinylglycine [periplasm] + H2O [cytosol] → ADP [cytosol] + L-cysteinylglycine [cytosol] + H+ [cytosol] + phosphate [cytosol]

52. Chloramphenicol diffusion extracellular to periplasm (CHLPHNCLtex)
   Chloramphenicol [extracellular space] ⇌ Chloramphenicol [periplasm]

53. Chloramphenicol transport, reversible, hypothetical reaction, periplasmatic (tCAPpp)
   Chloramphenicol [periplasm] ⇌ Chloramphenicol [cytosol]

54. Cholate diffusion extracellular to periplasm (CHOLATEtex)
   Cholate [extracellular space] ⇌ Cholate [periplasm]

55. Citrate diffusion extracellular to periplasm (CITtex)
   Citrate [extracellular space] ⇌ Citrate [periplasm]

56. citrate transport in via proton symport, periplasmatic (CITt2pp)
   Citrate [periplasm] + H+ [periplasm] → Citrate [cytosol] + H+ [cytosol]

57. Chloride diffusion extracellular to periplasm (CLtex)
   Chloride [extracellular space] ⇌ Chloride [periplasm]

58. Major Facilitator(MFS) TCDB:2.A.1.14.6, periplasmatic (r2137pp)
   Chloride [periplasm] ⇌ Chloride [cytosol]

59. carbon dioxide diffusion extracellular to periplasm (CO2tex)
   CO2 [extracellular space] ⇌ CO2 [periplasm]

60. CO2 Transporter via Diffusion, periplasmatic (CO2tpp)
   CO2 [periplasm] ⇌ CO2 [cytosol]

61. Co2+ diffusion extracellular to periplasm (COBALT2tex)
   Co2+ [extracellular space] ⇌ Co2+ [periplasm]

62. cobalt transport in/out via permease (no H+), periplasmatic (COBALTt5pp)
   Co2+ [cytosol] ⇌ Co2+ [periplasm]

63. Cu2+ diffusion extracellular to periplasm (CU2tex)
   Cu2+ [extracellular space] ⇌ Cu2+ [periplasm]

64. Copper transport via ABC system, periplasmatic (Cuabcpp)
   ATP [cytosol] + Cu2+ [periplasm] + H2O [cytosol] → ADP [cytosol] + Cu2+ [cytosol] + H+ [cytosol] + phosphate [cytosol]

65. Copper export via ATPase, periplasmatic (Cut1pp)
   ATP [cytosol] + Cu2+ [cytosol] + H2O [cytosol] → ADP [cytosol] + Cu2+ [periplasm] + H+ [cytosol] + phosphate [cytosol]

66. L-cysteine diffusion extracellular to periplasm (CYS_Ltex)
   L-cysteine [extracellular space] ⇌ L-cysteine [periplasm]

67. L-cysteine reversible transport via proton symport, periplasmatic (CYSt2rpp)
   L-cysteine [periplasm] + H+ [periplasm] ⇌ L-cysteine [cytosol] + H+ [cytosol]

68. Clonazepam diffusion extracellular to periplasm (CZPtex)
   Clonazepam [extracellular space] ⇌ Clonazepam [periplasm]

69. Clonazepam transport, reversible, hypothetical reaction, periplasmatic (tCZPpp)
   Clonazepam [periplasm] ⇌ Clonazepam [cytosol]

70. deoxycholic acid diffusion extracellular to periplasm (DCHACtex)
   deoxycholic acid [extracellular space] ⇌ deoxycholic acid [periplasm]

71. laurate diffusion extracellular to periplasm (DDCAtex)
   laurate [extracellular space] ⇌ laurate [periplasm]

72. Fatty acid (dodecanoate) transport via facilitated irreversible diffusion, periplasmatic (DDCAtpp)
   laurate [periplasm] ⇌ laurate [cytosol]

73. glycochenodeoxycholate diffusion extracellular to periplasm (DGCHOLtex)
   glycochenodeoxycholate [extracellular space] ⇌ glycochenodeoxycholate [periplasm]

74. Dimethyl sulfoxide diffusion extracellular to periplasm (DMSOtex)
   Dimethyl sulfoxide [extracellular space] ⇌ Dimethyl sulfoxide [periplasm]

75. Dimethyl sulfide diffusion extracellular to periplasm (DMStex)
   Dimethyl sulfide [extracellular space] ⇌ Dimethyl sulfide [periplasm]

76. Fe2+ diffusion extracellular to periplasm (FE2tex)
   Fe2+ [extracellular space] ⇌ Fe2+ [periplasm]

77. iron (II) transport via ABC system, periplasmatic (FE2abcpp)
   ATP [cytosol] + Fe2+ [periplasm] + H2O [cytosol] → ADP [cytosol] + Fe2+ [cytosol] + H+ [cytosol] + phosphate [cytosol]

78. Fe3+ diffusion extracellular to periplasm (FE3tex)
   Fe3+ [extracellular space] ⇌ Fe3+ [periplasm]

79. iron (III) transport via ABC system, periplasmatic (FE3abcpp), EC 3.6.3.30
   ATP [cytosol] + Fe3+ [periplasm] + H2O [cytosol] → ADP [cytosol] + Fe3+ [cytosol] + H+ [cytosol] + phosphate [cytosol]

80. Ferrichrome diffusion extracellular to periplasm (FECRMtex)
   Ferrichrome [extracellular space] ⇌ Ferrichrome [periplasm]

81. Ferrichrome transport via ABC module, periplasmatic (FECRMabcpp), EC 3.6.3.34
   ATP [cytosol] + Ferrichrome [periplasm] + H2O [cytosol] → ADP [cytosol] + Ferrichrome [cytosol] + H+ [cytosol] + phosphate [cytosol]

82. Fumarate diffusion extracellular to periplasm (FUMtex)
   Fumarate [extracellular space] ⇌ Fumarate [periplasm]

83. fumarate reversible transport via symport, periplasmatic (FUMt2rpp)
   Fumarate [periplasm] + H+ [periplasm] ⇌ Fumarate [cytosol] + H+ [cytosol]

84. D-Galactose diffusion extracellular to periplasm (GALtex)
   D-Galactose [extracellular space] ⇌ D-Galactose [periplasm]

85. D-Galactose Transport via Proton Symport, periplasmatic (GALt2_2pp)
   D-Galactose [periplasm] + 2 H+ [periplasm] ⇌ D-Galactose [cytosol] + 2 H+ [cytosol]

86. glycolaldehyde diffusion extracellular to periplasm (GCALDtex)
   glycolaldehyde [extracellular space] ⇌ glycolaldehyde [periplasm]

87. Glycoaldehydye reversible transport, periplasmatic (GCALDtpp)
   glycolaldehyde [periplasm] ⇌ glycolaldehyde [cytosol]

88. Glycocholate diffusion extracellular to periplasm (GCHOLAtex)
   glycocholate [extracellular space] ⇌ glycocholate [periplasm]

89. D-glucose diffusion extracellular to periplasm (GLC_Dtex)
   D-glucose [extracellular space] ⇌ D-glucose [periplasm]

90. D-glucose transport in via proton symport, periplasmatic (GLCt2pp)
   D-glucose [periplasm] + H+ [periplasm] → D-glucose [cytosol] + H+ [cytosol]

91. L-glutamate diffusion extracellular to periplasm (GLU_Ltex)
   L-glutamate [extracellular space] ⇌ L-glutamate [periplasm]

92. Na+/glutamate symport (reversible), periplasmatic (GLUt4rpp)
   L-glutamate [periplasm] + Sodium [periplasm] ⇌ L-glutamate [cytosol] + Sodium [cytosol]

93. Glycyl-L-asparagine diffusion extracellular to periplasm (GLYASNtex)
   Glycyl-L-asparagine [extracellular space] ⇌ Glycyl-L-asparagine [periplasm]

94. Glycyl-L-asparagine transport via ABC system, periplasmatic (GLYASNabcpp)
   ATP [cytosol] + Glycyl-L-asparagine [periplasm] + H2O [cytosol] → ADP [cytosol] + Glycyl-L-asparagine [cytosol] + H+ [cytosol] + phosphate [cytosol]

95. Glycyl-L-aspartate diffusion extracellular to periplasm (GLYASPtex)
   Glycyl-L-aspartate [extracellular space] ⇌ Glycyl-L-aspartate [periplasm]

96. Glycyl-L-aspartate transport via ABC system, periplasmatic (GLYASPabcpp)
   ATP [cytosol] + Glycyl-L-aspartate [periplasm] + H2O [cytosol] → ADP [cytosol] + Glycyl-L-aspartate [cytosol] + H+ [cytosol] + phosphate [cytosol]

97. Glycerol 3-phosphate diffusion extracellular to periplasm (GLYC3Ptex)
   Glycerol 3-phosphate [extracellular space] ⇌ Glycerol 3-phosphate [periplasm]

98. glycerol-3-phosphate transport in via proton symport, periplasmatic (GLYC3Ptpp)
   Glycerol 3-phosphate [periplasm] + H+ [periplasm] ⇌ Glycerol 3-phosphate [cytosol] + H+ [cytosol]

99. Gly-Cys diffusion extracellular to periplasm (GLYCYStex)
   Gly-Cys [extracellular space] ⇌ Gly-Cys [periplasm]

100. Gly-Cys ABC transporter, periplasmatic (GLYCYSabcpp)
   ATP [cytosol] + Gly-Cys [periplasm] + H2O [cytosol] → ADP [cytosol] + Gly-Cys [cytosol] + H+ [cytosol] + phosphate [cytosol]

101. Glycyl-L-glutamine diffusion extracellular to periplasm (GLYGLNtex)
   Glycyl-L-glutamine [extracellular space] ⇌ Glycyl-L-glutamine [periplasm]

102. Glycyl-L-glutamine transport via ABC system, periplasmatic (GLYGLNabcpp)
   ATP [cytosol] + Glycyl-L-glutamine [periplasm] + H2O [cytosol] → ADP [cytosol] + Glycyl-L-glutamine [cytosol] + H+ [cytosol] + phosphate [cytosol]

103. Glycyl-L-glutamate diffusion extracellular to periplasm (GLYGLUtex)
   Glycyl-L-glutamate [extracellular space] ⇌ Glycyl-L-glutamate [periplasm]

104. Glycyl-L-glutamate transport via ABC system, periplasmatic (GLYGLUabcpp)
   ATP [cytosol] + Glycyl-L-glutamate [periplasm] + H2O [cytosol] → ADP [cytosol] + Glycyl-L-glutamate [cytosol] + H+ [cytosol] + phosphate [cytosol]

105. Glycylleucine diffusion extracellular to periplasm (GLYLEUtex)
   Glycylleucine [extracellular space] ⇌ Glycylleucine [periplasm]

106. Transport of Glycylleucine by the Apical Pept1 Amino Acid Transporters, periplasmatic (GLYLEUPEPT1tcpp)
   Glycylleucine [periplasm] + H+ [periplasm] → Glycylleucine [cytosol] + H+ [cytosol]

107. Glycyl-L-methionine diffusion extracellular to periplasm (GLYMETtex)
   Glycyl-L-methionine [extracellular space] ⇌ Glycyl-L-methionine [periplasm]

108. Glycyl-L-methionine transport via ABC system, periplasmatic (GLYMETabcpp)
   ATP [cytosol] + Glycyl-L-methionine [periplasm] + H2O [cytosol] → ADP [cytosol] + Glycyl-L-methionine [cytosol] + H+ [cytosol] + phosphate [cytosol]

109. Glycylphenylalanine diffusion extracellular to periplasm (GLYPHEtex)
   Glycylphenylalanine [extracellular space] ⇌ Glycylphenylalanine [periplasm]

110. Glycyl-L-phenylalanine transport via ABC system, periplasmatic (GLYPHEabcpp)
   ATP [cytosol] + Glycylphenylalanine [periplasm] + H2O [cytosol] → ADP [cytosol] + Glycylphenylalanine [cytosol] + H+ [cytosol] + phosphate [cytosol]

111. Glycylproline diffusion extracellular to periplasm (GLYPROtex)
   Glycylproline [extracellular space] ⇌ Glycylproline [periplasm]

112. Glycyl-L-proline transport via ABC system, periplasmatic (GLYPROabcpp)
   ATP [cytosol] + Glycylproline [periplasm] + H2O [cytosol] → ADP [cytosol] + Glycylproline [cytosol] + H+ [cytosol] + phosphate [cytosol]

113. Glycyl-L-tyrosine diffusion extracellular to periplasm (GLYTYRtex)
   Glycyl-L-tyrosine [extracellular space] ⇌ Glycyl-L-tyrosine [periplasm]

114. Glycyl-L-tyrosine transport via ABC system, periplasmatic (GLYTYRabcpp)
   ATP [cytosol] + Glycyl-L-tyrosine [periplasm] + H2O [cytosol] → ADP [cytosol] + Glycyl-L-tyrosine [cytosol] + H+ [cytosol] + phosphate [cytosol]

115. Glycine diffusion extracellular to periplasm (GLYtex)
   Glycine [extracellular space] ⇌ Glycine [periplasm]

116. Water diffusion extracellular to periplasm (H2Otex)
   H2O [extracellular space] ⇌ H2O [periplasm]

117. H2O Transport via Diffusion, periplasmatic (H2Otpp)
   H2O [periplasm] ⇌ H2O [cytosol]

118. Mercury (Hg+2) ABC transporter, periplasmatic (HG2abcpp)
   ATP [cytosol] + H2O [cytosol] + Hg2+ [cytosol] → ADP [cytosol] + H+ [cytosol] + Hg2+ [periplasm] + phosphate [cytosol]

119. Hg2+ diffusion extracellular to periplasm (HG2tex)
   Hg2+ [extracellular space] ⇌ Hg2+ [periplasm]

120. proton diffusion extracellular to periplasm (Htex)
   H+ [extracellular space] ⇌ H+ [periplasm]

121. L-isoleucine diffusion extracellular to periplasm (ILE_Ltex)
   L-isoleucine [extracellular space] ⇌ L-isoleucine [periplasm]

122. L-isoleucine transport via ABC system, periplasmatic (ILEabcpp)
   ATP [cytosol] + H2O [cytosol] + L-isoleucine [periplasm] → ADP [cytosol] + H+ [cytosol] + L-isoleucine [cytosol] + phosphate [cytosol]

123. D-lactate diffusion extracellular to periplasm (LAC_Dtex)
   D-lactate [extracellular space] ⇌ D-lactate [periplasm]

124. D-Lactate Transport via Proton Symport, periplasmatic (D_LACt2pp)
   H+ [periplasm] + D-lactate [periplasm] ⇌ H+ [cytosol] + D-lactate [cytosol]

125. L-lactate diffusion extracellular to periplasm (LAC_Ltex)
   L-lactate [extracellular space] ⇌ L-lactate [periplasm]

126. L-Lactate Reversible Transport via Proton Symport, periplasmatic (L_LACt2rpp)
   H+ [periplasm] + L-lactate [periplasm] ⇌ H+ [cytosol] + L-lactate [cytosol]

127. L-leucine diffusion extracellular to periplasm (LEU_Ltex)
   L-leucine [extracellular space] ⇌ L-leucine [periplasm]

128. L-leucine transport via ABC system, periplasmatic (LEUabcpp)
   ATP [cytosol] + H2O [cytosol] + L-leucine [periplasm] → ADP [cytosol] + H+ [cytosol] + L-leucine [cytosol] + phosphate [cytosol]

129. Glycodeoxycholic Acid diffusion extracellular to periplasm (M01989tex)
   Glycodeoxycholic Acid [extracellular space] ⇌ Glycodeoxycholic Acid [periplasm]

130. (S)-malate(2-) diffusion extracellular to periplasm (MAL_Ltex)
   L-malate [extracellular space] ⇌ L-malate [periplasm]

131. na1[c]/malate symporter, periplasmatic (MALNAtpp)
   L-malate [periplasm] + Sodium [periplasm] ⇌ L-malate [cytosol] + Sodium [cytosol]

132. L-malate reversible transport via proton symport, periplasmatic (MALt2rpp)
   H+ [periplasm] + L-malate [periplasm] ⇌ H+ [cytosol] + L-malate [cytosol]

133. methanol diffusion extracellular to periplasm (MEOHtex)
   methanol [extracellular space] ⇌ methanol [periplasm]

134. Methanol Diffusion, periplasmatic (MEOHt2pp)
   methanol [periplasm] ⇌ methanol [cytosol]

135. L-methionyl-L-alanine diffusion extracellular to periplasm (METALAtex)
   L-methionyl-L-alanine [extracellular space] ⇌ L-methionyl-L-alanine [periplasm]

136. L-methionyl-L-alanine transport via ABC system, periplasmatic (METALAabcpp)
   ATP [cytosol] + H2O [cytosol] + L-methionyl-L-alanine [periplasm] → ADP [cytosol] + H+ [cytosol] + L-methionyl-L-alanine [cytosol] + phosphate [cytosol]

137. L-methionine-R-sulfoxide diffusion extracellular to periplasm (METSOX_R_Ltex)
   L-methionine-R-sulfoxide [extracellular space] ⇌ L-methionine-R-sulfoxide [periplasm]

138. L-methionine R-oxide transport via ABC system, periplasmatic (METSOX2abcpp)
   ATP [cytosol] + H2O [cytosol] + L-methionine-R-sulfoxide [periplasm] → ADP [cytosol] + H+ [cytosol] + L-methionine-R-sulfoxide [cytosol] + phosphate [cytosol]

139. L-Methionine Sulfoxide diffusion extracellular to periplasm (METSOX_S_Ltex)
   L-Methionine Sulfoxide [extracellular space] ⇌ L-Methionine Sulfoxide [periplasm]

140. L-methionine S-oxide transport via ABC system, periplasmatic (METSOX1abcpp)
   ATP [cytosol] + H2O [cytosol] + L-Methionine Sulfoxide [periplasm] → ADP [cytosol] + H+ [cytosol] + L-Methionine Sulfoxide [cytosol] + phosphate [cytosol]

141. D-Methionine diffusion extracellular to periplasm (MET_Dtex)
   D-Methionine [extracellular space] ⇌ D-Methionine [periplasm]

142. D-methionine transport via ABC system, periplasmatic (METDabcpp)
   ATP [cytosol] + H2O [cytosol] + D-Methionine [periplasm] → ADP [cytosol] + H+ [cytosol] + D-Methionine [cytosol] + phosphate [cytosol]

143. L-methionine diffusion extracellular to periplasm (MET_Ltex)
   L-methionine [extracellular space] ⇌ L-methionine [periplasm]

144. L-methionine transport via ABC system, periplasmatic (METabcpp)
   ATP [cytosol] + H2O [cytosol] + L-methionine [periplasm] → ADP [cytosol] + H+ [cytosol] + L-methionine [cytosol] + phosphate [cytosol]

145. magnesium diffusion extracellular to periplasm (MG2tex)
   magnesium [extracellular space] ⇌ magnesium [periplasm]

146. magnesium transport via ABC system, periplasmatic (MG2abcpp)
   ATP [cytosol] + H2O [cytosol] + magnesium [periplasm] → ADP [cytosol] + H+ [cytosol] + magnesium [cytosol] + phosphate [cytosol]

147. magnesium transport in/out via permease (no H+), periplasmatic (MGt5pp)
   magnesium [cytosol] ⇌ magnesium [periplasm]

148. Menaquinone Secretion/ Uptake (Menaquinone 8), periplasmatic (MK8tpp)
   Menaquinone 8 [cytosol] ⇌ Menaquinone 8 [periplasm]

149. Menaquinone 8 diffusion extracellular to periplasm (MQN8tex)
   Menaquinone 8 [extracellular space] ⇌ Menaquinone 8 [periplasm]

150. Mn2+ diffusion extracellular to periplasm (MN2tex)
   Mn2+ [extracellular space] ⇌ Mn2+ [periplasm]

151. manganese transport in via proton symport, periplasmatic (MNt2pp)
   H+ [periplasm] + Mn2+ [periplasm] → H+ [cytosol] + Mn2+ [cytosol]

152. Sodium diffusion extracellular to periplasm (NA1tex)
   Sodium [extracellular space] ⇌ Sodium [periplasm]

153. Nicotinate diffusion extracellular to periplasm (NACtex)
   Nicotinate [extracellular space] ⇌ Nicotinate [periplasm]

154. sodium transport out via proton antiport, periplasmatic (NAt3pp)
   H+ [periplasm] + Sodium [cytosol] → H+ [cytosol] + Sodium [periplasm]

155. Nicotinamide transport by proton symport reversible, periplasmatic (NCAMt2rpp)
   H+ [cytosol] + Nicotinamide [cytosol] ⇌ H+ [periplasm] + Nicotinamide [periplasm]

156. Nicotinamide diffusion extracellular to periplasm (NCAMtex)
   Nicotinamide [extracellular space] ⇌ Nicotinamide [periplasm]

157. Nitrosochloramphenicol diffusion extracellular to periplasm (NCHLPHNCLtex)
   Nitrosochloramphenicol [extracellular space] ⇌ Nitrosochloramphenicol [periplasm]

158. Nitrosochloramphenicol transport, reversible, hypothetical reaction, periplasmatic (tNCAPpp)
   Nitrosochloramphenicol [periplasm] ⇌ Nitrosochloramphenicol [cytosol]

159. Transport of Ammonium ion, periplasmatic (NH4tbpp)
   Ammonium [periplasm] ⇌ Ammonium [cytosol]

160. Ammonium diffusion extracellular to periplasm (NH4tex)
   Ammonium [extracellular space] ⇌ Ammonium [periplasm]

161. NMN diffusion extracellular to periplasm (NMNtex)
   NMN [extracellular space] ⇌ NMN [periplasm]

162. Nitrite diffusion extracellular to periplasm (NO2tex)
   Nitrite [extracellular space] ⇌ Nitrite [periplasm]

163. Nitrate diffusion extracellular to periplasm (NO3tex)
   Nitrate [extracellular space] ⇌ Nitrate [periplasm]

164. Nitrazepam, Benzalin, Neozepam diffusion extracellular to periplasm (NZPtex)
   Nitrazepam, Benzalin, Neozepam [extracellular space] ⇌ Nitrazepam, Benzalin, Neozepam [periplasm]

165. Nitrazepam transport, reversible, hypothetical reaction, periplasmatic (tNZPpp)
   Nitrazepam, Benzalin, Neozepam [periplasm] ⇌ Nitrazepam, Benzalin, Neozepam [cytosol]

166. O2 transport in via diffusion, periplasmatic (O2t5ipp)
   O2 [periplasm] → O2 [cytosol]

167. O2 diffusion extracellular to periplasm (O2tex)
   O2 [extracellular space] ⇌ O2 [periplasm]

168. Oxalate secretion by diffusion, periplasmatic (OXAtepp)
   oxalate(2-) [cytosol] → oxalate(2-) [periplasm]

169. oxalate(2-) diffusion extracellular to periplasm (OXAtex)
   oxalate(2-) [extracellular space] ⇌ oxalate(2-) [periplasm]

170. Lead diffusion extracellular to periplasm (PBtex)
   Lead [extracellular space] ⇌ Lead [periplasm]

171. Lead (Pb+2) ABC transporter, periplasmatic (PBtpp)
   ATP [cytosol] + H2O [cytosol] + Lead [cytosol] → ADP [cytosol] + H+ [cytosol] + Lead [periplasm] + phosphate [cytosol]

172. p-Cresol diffusion extracellular to periplasm (PCRESOLtex)
   p-Cresol [extracellular space] ⇌ p-Cresol [periplasm]

173. p-cresol transport via proton symport, periplasmatic (PCRESOLt2rpp)
   H+ [periplasm] + p-Cresol [periplasm] ⇌ H+ [cytosol] + p-Cresol [cytosol]

174. Protoheme diffusion extracellular to periplasm (PHEMEtex)
   Protoheme [extracellular space] ⇌ Protoheme [periplasm]

175. Heme transport via ABC system, periplasmatic (HEMEtipp)
   ATP [cytosol] + H2O [cytosol] + Protoheme [periplasm] → ADP [cytosol] + H+ [cytosol] + Protoheme [cytosol] + phosphate [cytosol]

176. Pimelate diffusion extracellular to periplasm (PIMEtex)
   Pimelate [extracellular space] ⇌ Pimelate [periplasm]

177. pimelate transport via diffusion, reversible, periplasmatic (PIMEtrpp)
   Pimelate [periplasm] ⇌ Pimelate [cytosol]

178. phosphate transport via ABC system, periplasmatic (PIabcpp)
   ATP [cytosol] + H2O [cytosol] + phosphate [periplasm] → ADP [cytosol] + H+ [cytosol] + 2 phosphate [cytosol]

179. PIt6b irreversible, periplasmatic (PIt6bipp)
   H+ [periplasm] + phosphate [periplasm] → H+ [cytosol] + phosphate [cytosol]

180. PIt7ir, periplasmatic (PIt7irpp)
   3 Sodium [periplasm] + phosphate [periplasm] → 3 Sodium [cytosol] + phosphate [cytosol]

181. hydrogenphosphate diffusion extracellular to periplasm (PItex)
   phosphate [extracellular space] ⇌ phosphate [periplasm]

182. (R)-Pantothenate diffusion extracellular to periplasm (PNTO_Rtex)
   (R)-Pantothenate [extracellular space] ⇌ (R)-Pantothenate [periplasm]

183. Pantothenate sodium symporter, periplasmatic (PNTOt4pp)
   Sodium [periplasm] + (R)-Pantothenate [periplasm] → Sodium [cytosol] + (R)-Pantothenate [cytosol]

184. Diphosphate export via proton symport, periplasmatic (PPIt2epp)
   H+ [cytosol] + Diphosphate [cytosol] → H+ [periplasm] + Diphosphate [periplasm]

185. Diphosphate diffusion extracellular to periplasm (PPItex)
   Diphosphate [extracellular space] ⇌ Diphosphate [periplasm]

186. L-proline diffusion extracellular to periplasm (PRO_Ltex)
   L-proline [extracellular space] ⇌ L-proline [periplasm]

187. Transport of Proline via Pat4, periplasmatic (PROPAT4tepp)
   L-proline [periplasm] ⇌ L-proline [cytosol]

188. L proline transport in via proton symport, periplasmatic (PROt2pp)
   H+ [periplasm] + L-proline [periplasm] → H+ [cytosol] + L-proline [cytosol]

189. Na+/Proline-L Symporter, periplasmatic (PROt4pp)
   Sodium [periplasm] + L-proline [periplasm] → Sodium [cytosol] + L-proline [cytosol]

190. pyruvate diffusion extracellular to periplasm (PYRtex)
   Pyruvate [extracellular space] ⇌ Pyruvate [periplasm]

191. Transport of Pyruvate Reversible via Proton Symport, periplasmatic (PYRt2rpp)
   H+ [periplasm] + Pyruvate [periplasm] ⇌ H+ [cytosol] + Pyruvate [cytosol]

192. Riboflavin diffusion extracellular to periplasm (RIBFLVtex)
   Riboflavin [extracellular space] ⇌ Riboflavin [periplasm]

193. riboflavin transport in via proton symport reversible, periplasmatic (RIBFLVt2rpp)
   H+ [periplasm] + Riboflavin [periplasm] ⇌ H+ [cytosol] + Riboflavin [cytosol]

194. L-serine diffusion extracellular to periplasm (SER_Ltex)
   L-serine [extracellular space] ⇌ L-serine [periplasm]

195. Major Facilitator (Mfs) Tcdb:2.A.18.8.1, periplasmatic (r2471pp)
   H+ [periplasm] + L-serine [periplasm] → H+ [cytosol] + L-serine [cytosol]

196. Major Facilitator (Mfs) Tcdb:2.A.1.44.1, periplasmatic (r2526pp)
   L-serine [periplasm] ⇌ L-serine [cytosol]

197. sulfate diffusion extracellular to periplasm (SO4tex)
   sulfate [extracellular space] ⇌ sulfate [periplasm]

198. sulfate transport in via proton symport, periplasmatic (SO4t2pp)
   H+ [periplasm] + sulfate [periplasm] ⇌ H+ [cytosol] + sulfate [cytosol]

199. Spermidine diffusion extracellular to periplasm (SPMDtex)
   Spermidine [extracellular space] ⇌ Spermidine [periplasm]

200. spermidine transport via ABC system, periplasmatic (SPMDabcpp), EC 3.6.3.31
   ATP [cytosol] + H2O [cytosol] + Spermidine [periplasm] → ADP [cytosol] + H+ [cytosol] + phosphate [cytosol] + Spermidine [cytosol]

201. Succinate diffusion extracellular to periplasm (SUCCtex)
   Succinate [extracellular space] ⇌ Succinate [periplasm]

202. Succintate transport via proton symport (3 H), periplasmatic (SUCCt2_3pp)
   3 H+ [periplasm] + Succinate [periplasm] → 3 H+ [cytosol] + Succinate [cytosol]

203. succinate transport via proton symport, periplasmatic (SUCCt2rpp)
   H+ [periplasm] + Succinate [periplasm] ⇌ H+ [cytosol] + Succinate [cytosol]

204. Taurine diffusion extracellular to periplasm (TAURtex)
   Taurine [extracellular space] ⇌ Taurine [periplasm]

205. Taurocholate diffusion extracellular to periplasm (TCHOLAtex)
   taurocholate [extracellular space] ⇌ taurocholate [periplasm]

206. taurochenodeoxycholate diffusion extracellular to periplasm (TDCHOLAtex)
   taurochenodeoxycholate [extracellular space] ⇌ taurochenodeoxycholate [periplasm]

207. Taurodeoxycholic acid diffusion extracellular to periplasm (TDECHOLAtex)
   Taurodeoxycholic acid [extracellular space] ⇌ Taurodeoxycholic acid [periplasm]

208. Thiamin diffusion extracellular to periplasm (THMtex)
   Thiamin [extracellular space] ⇌ Thiamin [periplasm]

209. thiamine transport via ABC system, periplasmatic (THMabcpp)
   ATP [cytosol] + H2O [cytosol] + Thiamin [periplasm] → ADP [cytosol] + H+ [cytosol] + phosphate [cytosol] + Thiamin [cytosol]

210. Trimethylamine N-oxide diffusion extracellular to periplasm (TMAOtex)
   Trimethylamine N-oxide [extracellular space] ⇌ Trimethylamine N-oxide [periplasm]

211. trimethylamine diffusion extracellular to periplasm (TMAtex)
   trimethylamine [extracellular space] ⇌ trimethylamine [periplasm]

212. tetradecanoate (n-C14:0) diffusion extracellular to periplasm (TTDCAtex)
   tetradecanoate (n-C14:0) [extracellular space] ⇌ tetradecanoate (n-C14:0) [periplasm]

213. Tetradecanoate transport via proton symport, periplasmatic (TTDCAt2pp)
   H+ [periplasm] + tetradecanoate (n-C14:0) [periplasm] → H+ [cytosol] + tetradecanoate (n-C14:0) [cytosol]

214. L-valine diffusion extracellular to periplasm (VAL_Ltex)
   L-valine [extracellular space] ⇌ L-valine [periplasm]

215. L-valine transport via ABC system, periplasmatic (VALabcpp)
   ATP [cytosol] + H2O [cytosol] + L-valine [periplasm] → ADP [cytosol] + H+ [cytosol] + phosphate [cytosol] + L-valine [cytosol]